262_or_mb1_mdr_rdr_dp_mb2_lib_bz_fix (JorgeAEP/JorgeEspejel_MasterThesis): Propanoate metabolism
Organism: an organism or community that the file does not name
4 reactions and 2 genes.
The model file names no subsystems; reactions are grouped by the subsystem or pathway that their identifiers have in BiGG, VMH, KEGG or MetaCyc, so a group may be only a fragment of its pathway.

reaction | equation | compartment | EC | gene rule | PMID
APAT_1 | ATP + Propionate (n-C3:0) <=> Diphosphate + Propionyladenylate | cytosol | - | HEJEAJ_03187 | -
PACPT_1 | CoA + Propionyladenylate <=> AMP + Propanoyl-CoA | cytosol | - | HEJEAJ_03187 | -
PPNDH2 | FAD + Propanoyl-CoA <=> FADH2 + Propenoyl-CoA | cytosol | - | HEJEAJ_00900 | -
MMTSAO: (S)-Methylmalonate semialdehyde:NAD+ oxidoreductase (CoA-propanoylating) | CoA + (S)-Methylmalonate semialdehyde + NAD+ => CO2 + NADH + Propanoyl-CoA | cytosol | 1.2.1.27 | HEJEAJ_00900 | -